Path2Models BMID000000142709: Fatty acid elongation
Organism: Methylophaga sp. (strain JAM7)
1 reaction and 2 genes.
The model assigns no subsystems; reactions are grouped by the KEGG pathway of their KEGG reaction, so a group may be only a fragment of its pathway. Arrows are two-way because the pipeline did not curate directions.

1. Palmitoyl-CoA hydrolase (MNXR1988_i), EC 3.1.2.2, 3.1.2.22
   H2O + palmitoyl-CoA <=> H(+) + palmitate + CoA  (intracellular)
   Genes: Q7C_2546 or Q7C_2531

Genes: Q7C_2546, Q7C_2531